blankName (QuantitativeBiology/ai-hackathon-humangem): Blood group biosynthesis
Organism: Homo sapiens
49 reactions and 16 genes.

1. MAR08275, EC 2.4.1.206
   LacCer pool + UDP-N-acetylglucosamine -> H+ + lc3Cer + UDP  (Golgi apparatus)
   Genes: B3GNT5

2. MAR08276, EC 2.4.1.-
   lc3Cer + UDP-galactose -> H+ + lc4Cer + UDP  (Golgi apparatus)
   Genes: B3GALT5

3. MAR08262, EC 2.4.1.69
   GDP-L-fucose + lc4Cer -> GDP + H+ + type I H glycolipid  (Golgi apparatus)
   Genes: FUT1 or FUT2

4. MAR08263
   type I H glycolipid + UDP-N-acetyl-D-galactosamine -> H+ + type I A glycolipid + UDP  (Golgi apparatus)
   Genes: ABO

5. MAR08264, EC 2.4.1.65
   GDP-L-fucose + type I A glycolipid -> fucacgalfucgalacglcgalgluside heparan sulfate + GDP + H+  (Golgi apparatus)
   Genes: FUT5 or FUT6 or FUT3

6. MAR08267, EC 2.4.1.40
   type I H glycolipid + UDP-galactose -> H+ + type I B glycolipid + UDP  (Golgi apparatus)
   Genes: ABO

7. MAR08268, EC 2.4.1.65
   GDP-L-fucose + type I B glycolipid -> fucgalfucgalacglcgalgluside heparan sulfate + GDP + H+  (Golgi apparatus)
   Genes: FUT5 or FUT6 or FUT3

8. MAR08271, EC 2.4.1.65
   GDP-L-fucose + type I H glycolipid -> GDP + glycolipid + H+  (Golgi apparatus)
   Genes: FUT5 or FUT6 or FUT3

9. Fucosyltransferase 3 (Galactoside 3 (4)-L-Fucosyltransferase, Lewis Blood Group Included) 1 (MAR01118), EC 2.4.1.65
   GDP-L-fucose + type I H glycolipid -> GDP + H+ + Leb Glycolipid  (Golgi apparatus)
   Genes: FUT3
   Evidence: PMID 12424536, 12493760, 1977660

10. MAR08318, EC 2.4.99.6
   CMP-N-acetylneuraminate + lc4Cer -> acngalacglcgalgluside heparan sulfate + CMP + H+  (Golgi apparatus)
   Genes: ST3GAL4 or ST3GAL3

11. MAR08319
   acngalacglcgalgluside heparan sulfate + GDP-L-fucose -> GDP + H+ + IV3Neu5Ac,III4Fuc-Lc4Cer  (Golgi apparatus)
   Genes: FUT3

12. MAR08277, EC 2.4.1.-
   lc3Cer + UDP-galactose -> H+ + lactoneotetraosylceramide + UDP  (Golgi apparatus)
   Genes: B3GNT3

13. MAR08278, EC 2.4.1.-
   lactoneotetraosylceramide + UDP-N-acetylglucosamine -> H+ + nLc5Cer + UDP  (Golgi apparatus)
   Genes: B3GNT2

14. MAR08279, EC 2.4.1.-
   nLc5Cer [Golgi apparatus] + UDP-galactose [Golgi apparatus] -> H+ [Golgi apparatus] + nLc6Cer [cytosol] + UDP [Golgi apparatus]
   Genes: B3GNT3

15. UDP-GlcNac:Betagal Beta-1, 3-N-Acetylglucosaminyltransferase 3, Golgi Apparatus (MAR00081)
   nLc5Cer + UDP-galactose -> H+ + nLc6Cer + UDP  (Golgi apparatus)
   Genes: B3GNT3
   Evidence: PMID 10072769

16. MAR08291, EC 2.4.1.69
   GDP-L-fucose + nLc6Cer -> GDP + H+ + VI2Fuc-nLc6  (Golgi apparatus)
   Genes: FUT1 or FUT2

17. MAR08292, EC 2.4.1.40
   UDP-N-acetyl-D-galactosamine + VI2Fuc-nLc6 -> acgalfucgalacglcgal14acglcgalgluside heparan sulfate + H+ + UDP  (Golgi apparatus)
   Genes: ABO

18. MAR08293, EC 2.4.1.-
   acgalfucgalacglcgal14acglcgalgluside heparan sulfate + UDP-galactose -> galacgalfucgalacglcgal14acglcgalgluside heparan sulfate + H+ + UDP  (Golgi apparatus)
   Genes: B3GNT3

19. MAR08294, EC 2.4.1.69
   galacgalfucgalacglcgal14acglcgalgluside heparan sulfate + GDP-L-fucose -> fucgalacgalfucgalacglcgal14acglcgalgluside heparan sulfate + GDP + H+  (Golgi apparatus)
   Genes: FUT1 or FUT2

20. MAR08295, EC 2.4.1.40
   fucgalacgalfucgalacglcgal14acglcgalgluside heparan sulfate + UDP-N-acetyl-D-galactosamine -> H+ + type IIIAb + UDP  (Golgi apparatus)
   Genes: ABO

21. MAR08298, EC 2.4.1.40
   UDP-galactose + VI2Fuc-nLc6 -> galfucgalacglcgal14acglcgalgluside heparan sulfate + H+ + UDP  (Golgi apparatus)
   Genes: ABO

22. MAR08330, EC 2.4.1.-
   GDP-L-fucose + VI2Fuc-nLc6 -> fucfucgalacglcgal14acglcgalgluside heparan sulfate + GDP + H+  (Golgi apparatus)
   Genes: FUT9

23. MAR08331, EC 2.4.1.-
   fucfucgalacglcgal14acglcgalgluside heparan sulfate + GDP-L-fucose -> fucfucfucgalacglcgal14acglcgalgluside heparan sulfate + GDP + H+  (Golgi apparatus)
   Genes: FUT9

24. MAR08305
   nLc6Cer + UDP-N-acetylglucosamine -> H+ + nLc7Cer + UDP  (Golgi apparatus)
   Genes: B3GNT2

25. MAR08306, EC 2.4.1.-
   nLc7Cer + UDP-galactose -> H+ + nLc8Cer + UDP  (Golgi apparatus)
   Genes: B3GNT3

26. MAR08307, EC 2.4.1.-
   GDP-L-fucose + nLc8Cer -> fucgalacglc13galacglcgal14acglcgalgluside heparan sulfate + GDP + H+  (Golgi apparatus)
   Genes: FUT9

27. MAR08308, EC 2.4.1.-
   fucgalacglc13galacglcgal14acglcgalgluside heparan sulfate + GDP-L-fucose -> fucfucgalacglc13galacglcgal14acglcgalgluside heparan sulfate + GDP + H+  (Golgi apparatus)
   Genes: FUT9

28. MAR08309, EC 2.4.1.-
   fucfucgalacglc13galacglcgal14acglcgalgluside heparan sulfate + GDP-L-fucose -> fucfucfucgalacglc13galacglcgal14acglcgalgluside heparan sulfate + GDP + H+  (Golgi apparatus)
   Genes: FUT9

29. MAR08316, EC 2.4.1.150
   nLc6Cer + UDP-N-acetylglucosamine -> G00077 + H+ + UDP  (Golgi apparatus)
   Genes: GCNT2

30. MAR08317, EC 2.4.1.-
   G00077 [Golgi apparatus] + UDP-galactose [Golgi apparatus] -> H+ [cytosol] + iso-nLc8Cer [cytosol] + UDP [Golgi apparatus]
   Genes: B3GNT3

31. UDP-GlcNac:Betagal Beta-1, 3-N-Acetylglucosaminyltransferase 3, Golgi Apparatus (MAR00082)
   G00077 + UDP-galactose -> H+ + UDP + I-Antigen  (Golgi apparatus)
   Genes: B3GNT3
   Evidence: PMID 10072769

32. Galactoside 2-Alpha-L-Fucosyltransferase 1 (MAR01083), EC 2.4.1.69
   2 GDP-L-fucose + I-Antigen -> fucfucgalacglcgalacglcgal14acglcgalgluside heparan sulfate + 2 GDP + 2 H+  (Golgi apparatus)
   Genes: FUT1
   Evidence: PMID 2118655

33. MAR08302, EC 2.4.1.40
   fucfucgalacglcgalacglcgal14acglcgalgluside heparan sulfate + 2 UDP-galactose -> galgalfucfucgalacglcgalacglcgal14acglcgalgluside heparan sulfate + 2 H+ + 2 UDP  (Golgi apparatus)
   Genes: ABO

34. MAR08332, EC 2.4.1.-
   GDP-L-fucose + nLc6Cer -> GDP + H+ + V3Fuc-nLc6Cer  (Golgi apparatus)
   Genes: FUT9

35. MAR08333, EC 2.4.1.-
   GDP-L-fucose + V3Fuc-nLc6Cer -> fucfuc132galacglcgal14acglcgalgluside heparan sulfate + GDP + H+  (Golgi apparatus)
   Genes: FUT9

36. MAR08334, EC 2.4.1.-
   GDP-L-fucose + nLc6Cer -> GDP + H+ + III3Fuc-nLc6Cer  (Golgi apparatus)
   Genes: FUT9

37. MAR08337, EC 2.4.99.10
   CMP-N-acetylneuraminate + nLc6Cer -> CMP + H+ + VI3NeuAc-nLc6Cer  (Golgi apparatus)
   Genes: ST3GAL6

38. MAR08280, EC 2.4.1.69
   GDP-L-fucose + lactoneotetraosylceramide -> GDP + H+ + type II H glycolipid  (Golgi apparatus)
   Genes: FUT1 or FUT2

39. MAR08281, EC 2.4.1.40
   type II H glycolipid + UDP-galactose -> galfuc12gal14acglcgalgluside heparan sulfate + H+ + UDP  (Golgi apparatus)
   Genes: ABO

40. MAR08284, EC 2.4.1.40
   type II H glycolipid + UDP-N-acetyl-D-galactosamine -> acgalfuc12gal14acglcgalgluside heparan sulfate + H+ + UDP  (Golgi apparatus)
   Genes: ABO

41. MAR08285, EC 2.4.1.-
   acgalfuc12gal14acglcgalgluside heparan sulfate + UDP-galactose -> galacgalfuc12gal14acglcgalgluside heparan sulfate + H+ + UDP  (Golgi apparatus)
   Genes: B3GNT3

42. MAR08286, EC 2.4.1.69
   galacgalfuc12gal14acglcgalgluside heparan sulfate + GDP-L-fucose -> GDP + H+ + type III H glycolipid  (Golgi apparatus)
   Genes: FUT1 or FUT2

43. MAR08288, EC 2.4.1.40
   type III H glycolipid + UDP-N-acetyl-D-galactosamine -> H+ + type III A glycolipid + UDP  (Golgi apparatus)
   Genes: ABO

44. MAR08287, EC 2.4.1.-
   GDP-L-fucose + type II H glycolipid -> GDP + glycolipid + H+  (Golgi apparatus)
   Genes: FUT9

45. Alpha- (1, 3)-Fucosyltransferase (MAR01141), EC 2.4.1.152
   GDP-L-fucose + type II H glycolipid -> GDP + H+ + Ley Glycolipid  (Golgi apparatus)
   Genes: FUT9
   Evidence: PMID 10386598

46. MAR08322, EC 2.4.1.-
   GDP-L-fucose + lactoneotetraosylceramide -> GDP + H+ + lacto-N-fucopentaosyl-III-ceramide  (Golgi apparatus)
   Genes: FUT9

47. MAR08325, EC 2.4.99.10
   CMP-N-acetylneuraminate + lactoneotetraosylceramide -> CMP + H+ + sialyl-3-paragloboside  (Golgi apparatus)
   Genes: ST3GAL6

48. MAR08326, EC 2.4.1.-
   GDP-L-fucose + sialyl-3-paragloboside -> GDP + H+ + IV3NeuAc,III3Fuc-nLc4Cer  (Golgi apparatus)
   Genes: FUT9

49. MAR08327, EC 2.4.99.-
   CMP-N-acetylneuraminate + sialyl-3-paragloboside -> 3,8-LD1 + CMP + H+  (Golgi apparatus)
   Genes: ST8SIA5

Genes: FUT1, FUT2, ABO, FUT5, FUT6, FUT3, B3GNT5, B3GALT5, B3GNT3, B3GNT2, FUT9, GCNT2, ST3GAL4, ST3GAL3, ST3GAL6, ST8SIA5